E. coli iJR904 (bioasp/meneco-pp): Lipopolysaccharide Biosynthesis / Recycling
Organism: an organism or community that the file does not name
64 reactions.
The model file names no subsystems; reactions are grouped by the subsystem or pathway that their identifiers have in BiGG, VMH, KEGG or MetaCyc, so a group may be only a fragment of its pathway.

reaction | equation | compartment | EC | gene rule | PMID
Enterobacterial common antigen transferase (flippase, cytoplasm to periplasm) | Undecaprenyl-diphospho N-acetylglucosamine-N-acetylmannosaminuronate-N-acetamido-4,6-dideoxy-D-galactose [cytosol] => Undecaprenyl-diphospho N-acetylglucosamine-N-acetylmannosaminuronate-N-acetamido-4,6-dideoxy-D-galactose [periplasm] | several | - | - | -
Enterobacterial common antigen polymerase (periplasm) | 2 Undecaprenyl-diphospho N-acetylglucosamine-N-acetylmannosaminuronate-N-acetamido-4,6-dideoxy-D-galactose => Undecaprenyl diphosphate + H+ + (enterobacterial common antigen)x2 undecaprenyl-diphosphate | periplasm | - | - | -
Enterobacterial common antigen polymerase (periplasm) | (enterobacterial common antigen)x2 undecaprenyl-diphosphate + Undecaprenyl-diphospho N-acetylglucosamine-N-acetylmannosaminuronate-N-acetamido-4,6-dideoxy-D-galactose => (enterobacterial common antigen)x3 undecaprenyl-diphosphate + Undecaprenyl diphosphate + H+ | periplasm | - | - | -
Lipid A core kinase (periplasm) | Core oligosaccharide lipid A + Undecaprenyl diphosphate => Undecaprenyl phosphate + Core oligosaccharide lipid A diphosphate | periplasm | - | - | -
Core oligosaccharide lipid A diphosphate transport via ABC system (periplasm to extracellular) | ATP C10H12N5O13P3 [cytosol] + H2O [cytosol] + Core oligosaccharide lipid A diphosphate [periplasm] => ADP C10H12N5O10P2 [cytosol] + H+ [cytosol] + Core oligosaccharide lipid A diphosphate [extraorganism] + Phosphate [cytosol] | several | - | - | -
Undecaprenyl phosphate transport (cytoplasm to periplasm) | Undecaprenyl phosphate [periplasm] => Undecaprenyl phosphate [cytosol] | several | - | - | -
Undecaprenyl phosphate-L-Ara4FN transferase | Undecaprenyl phosphate + Uridine 5''-diphospho-{beta}-4-deoxy-4-formamido-L-arabinose => Undecaprenyl phosphate-4-amino-4-formyl-L-arabinose + UDP C9H11N2O12P2 | cytosol | - | - | -
Undecaprenyl phosphate-L-Ara4FN formylase | H2O + Undecaprenyl phosphate-4-amino-4-formyl-L-arabinose => Undecaprenyl phosphate-4-amino-4-deoxy-L-arabinose + Formate | cytosol | - | - | -
D-glycero-D-manno-heptose 1,7-bisphosphate phosphatase | D-Glycero-D-manno-heptose 1,7-bisphosphate + H2O => D-Glycero-D-manno-heptose 1-phosphate + Phosphate | cytosol | - | - | -
D-glycero-D-manno-hepose 1-phosphate adenyltransferase | ATP C10H12N5O13P3 + D-Glycero-D-manno-heptose 1-phosphate + H+ => Diphosphate + adphep-DD | cytosol | 2.7.7.70 | - | -
KDO(2)-lipid IV A transport via ABC system (periplasm to extracellular) | ATP C10H12N5O13P3 [cytosol] + H2O [cytosol] + KDO(2)-lipid IV(A) [periplasm] => ADP C10H12N5O10P2 [cytosol] + H+ [cytosol] + KDO(2)-lipid IV(A) [extraorganism] + Phosphate [cytosol] | several | - | - | -
3-deoxy -D-manno-octulosonic -acid 8-phosphate synthase | D-Arabinose 5-phosphate + H2O + Phosphoenolpyruvate => 3-Deoxy-D-manno-octulosonate 8-phosphate + Phosphate | cytosol | 2.5.1.55 | - | -
3-deoxy-manno-octulosonate-8-phosphatase | H2O + 3-Deoxy-D-manno-octulosonate 8-phosphate => Phosphate + 3-Deoxy-D-manno-2-octulosonate | cytosol | 3.1.3.45 | - | -
Lipid (cold) A transport via ABC system (periplasm) | ATP C10H12N5O13P3 [cytosol] + H2O [cytosol] + Cold adapted KDO(2)-lipid (A) [cytosol] => ADP C10H12N5O10P2 [cytosol] + H+ [cytosol] + Cold adapted KDO(2)-lipid (A) [periplasm] + Phosphate [cytosol] | several | - | - | -
Cold lipid A transport via ABC system (periplasm to extracellular) | ATP C10H12N5O13P3 [cytosol] + H2O [cytosol] + Cold adapted KDO(2)-lipid (A) [periplasm] => ADP C10H12N5O10P2 [cytosol] + H+ [cytosol] + Phosphate [cytosol] + Cold adapted KDO(2)-lipid (A) [extraorganism] | several | - | - | -
Rhamanosyl-N-acetylglucosamyl-undecaprenyl diphosphate O-acetyltransferase (LPS O16 antigen biosynthesis) | Acetyl-CoA + Rhamanosyl-N-acetylglucosamyl-undecaprenyl diphosphate => O-acetyl-rhamanosyl-N-acetylglucosamyl-undecaprenyl diphosphate + CoA | cytosol | - | - | -
Glucosyltransferase I (LPS O16 antigen biosynthesis) | O-acetyl-rhamanosyl-N-acetylglucosamyl-undecaprenyl diphosphate + UDPglucose => H+ + Glucosyl-O-acetyl-rhamanosyl-N-acetylglucosamyl-undecaprenyl diphosphate + UDP C9H11N2O12P2 | cytosol | - | - | -
Galactofuranosyltransferase (LPS O16 antigen biosynthesis) | Glucosyl-O-acetyl-rhamanosyl-N-acetylglucosamyl-undecaprenyl diphosphate + UDP-D-galacto-1,4-furanose => H+ + Galactofuranosyl-glucosyl-O-acetyl-rhamanosyl-N-acetylglucosamyl-undecaprenyl diphosphate + UDP C9H11N2O12P2 | cytosol | - | - | -
Glucosyltransferase II (LPS O16 antigen biosynthesis) | Galactofuranosyl-glucosyl-O-acetyl-rhamanosyl-N-acetylglucosamyl-undecaprenyl diphosphate + UDPglucose => H+ + O16 antigen undecaprenyl diphosphate + UDP C9H11N2O12P2 | cytosol | - | - | -
O16 antigen (flippase, cytoplasm to periplasm) | O16 antigen undecaprenyl diphosphate [cytosol] => O16 antigen undecaprenyl diphosphate [periplasm] | several | - | - | -
O16 antigen polymerase (periplasm) | 2 O16 antigen undecaprenyl diphosphate => (O16 antigen)x2 undecaprenyl diphosphate + Undecaprenyl diphosphate + H+ | periplasm | - | - | -
O16 antigen polymerase (periplasm) | (O16 antigen)x2 undecaprenyl diphosphate + O16 antigen undecaprenyl diphosphate => (O16 antigen)x3 undecaprenyl diphosphate + Undecaprenyl diphosphate + H+ | periplasm | - | - | -
O16 antigen polymerase (periplasm) | (O16 antigen)x3 undecaprenyl diphosphate + O16 antigen undecaprenyl diphosphate => Undecaprenyl diphosphate + (O16 antigen)x4 undecaprenyl diphosphate + H+ | periplasm | - | - | -
O16 anitgen (x4) ligase (periplasm) | Core oligosaccharide lipid A + (O16 antigen)x4 undecaprenyl diphosphate => Undecaprenyl diphosphate + (O16 antigen)x4 core oligosaccharide lipid A + H+ | periplasm | - | - | -
O16 antigen (x4) core oligosaccharide lipid A transport via ABC system (periplasm to extracellular) | ATP C10H12N5O13P3 [cytosol] + H2O [cytosol] + (O16 antigen)x4 core oligosaccharide lipid A [periplasm] => (O16 antigen)x4 core oligosaccharide lipid A [extraorganism] + ADP C10H12N5O10P2 [cytosol] + H+ [cytosol] + Phosphate [cytosol] | several | - | - | -
Sedoheptulose 7-phosphate isomerase | Sedoheptulose 7-phosphate => D-Glycero-D-manno-heptose 7-phosphate | cytosol | 5.3.1.28 | - | -
UDP-N-acetylglucosamine acyltransferase | (R)-3-Hydroxytetradecanoyl-[acyl-carrier protein] + UDP-N-acetyl-D-glucosamine <=> UDP-3-O-(3-hydroxytetradecanoyl)-N-acetylglucosamine + ACP | cytosol | 2.3.1.129 | - | -
UDP-3-O-acetylglucosamine deacetylase | H2O + UDP-3-O-(3-hydroxytetradecanoyl)-N-acetylglucosamine => Acetate + UDP-3-O-(3-hydroxytetradecanoyl)-D-glucosamine | cytosol | 3.5.1.108 | - | -
UDP-3-O-(3-hydroxymyristoyl)glucosamine acyltransferase | (R)-3-Hydroxytetradecanoyl-[acyl-carrier protein] + UDP-3-O-(3-hydroxytetradecanoyl)-D-glucosamine => H+ + UDP-2,3-bis(3-hydroxytetradecanoyl)glucosamine + ACP | cytosol | 2.3.1.191 | - | -
Lipid A disaccaride synthase | 2,3-Bis(3-hydroxytetradecanoyl)-beta-D-glucosaminyl 1-phosphate + UDP-2,3-bis(3-hydroxytetradecanoyl)glucosamine => H+ + Lipid A Disaccharide + UDP C9H11N2O12P2 | cytosol | 2.4.1.182 | - | -
Tetraacyldisaccharide 4'kinase | ATP C10H12N5O13P3 + Lipid A Disaccharide => ADP C10H12N5O10P2 + 2,3,2'3'-Tetrakis(beta-hydroxymyristoyl)-D-glucosaminyl-1,6-beta-D-glucosamine 1,4'-bisphosphate + H+ | cytosol | 2.7.1.130 | - | -
3-deoxy-D-manno-octulosonic acid transferase | CMP-3-deoxy-D-manno-octulosonate + 2,3,2'3'-Tetrakis(beta-hydroxymyristoyl)-D-glucosaminyl-1,6-beta-D-glucosamine 1,4'-bisphosphate => H+ + KDO-lipid IV(A) + CMP C9H12N3O8P | cytosol | 2.4.99.12 | - | -
3-deoxy-D-manno-octulosonic acid transferase | CMP-3-deoxy-D-manno-octulosonate + KDO-lipid IV(A) => H+ + KDO(2)-lipid IV(A) + CMP C9H12N3O8P | cytosol | 2.4.99.13 | - | -
Endotoxin Synthesis (lauroyl transferase) | Dodecanoyl-ACP (n-C12:0ACP) + KDO(2)-lipid IV(A) => ACP + KDO(2)-lipid IV(A) with laurate | cytosol | 2.3.1.241 | - | -
Endotoxin Synthesis (myristoyl transferase) | KDO(2)-lipid IV(A) with laurate + Myristoyl-ACP (n-C14:0ACP) => KDO(2)-lipid (A) + ACP | cytosol | 2.3.1.243 | - | -
Heptosyltransferase I (LPS core synthesis) | adphep-LD + KDO(2)-lipid (A) => ADP C10H12N5O10P2 + H+ + Heptosyl-kdo2-lipidA | cytosol | 2.4 | - | -
Heptosyltransferase II (LPS core synthesis) | adphep-LD + Heptosyl-kdo2-lipidA => ADP C10H12N5O10P2 + H+ + Heptosyl-heptosyl-kdo2-lipidA | cytosol | 2 | - | -
LPS heptose kinase I (LPS core synthesis) | ATP C10H12N5O13P3 + Heptosyl-heptosyl-kdo2-lipidA => ADP C10H12N5O10P2 + H+ + Phospho-heptosyl-heptosyl-kdo2-lipidA | cytosol | - | - | -
Heptosyltransferase III (LPS core synthesis) | adphep-LD + Phospho-heptosyl-heptosyl-kdo2-lipidA => ADP C10H12N5O10P2 + H+ + Heptosyl-phospho-heptosyl-heptosyl-kdo2-lipidA | cytosol | - | - | -
LPS heptose kinase II (LPS core synthesis) | ATP C10H12N5O13P3 + Heptosyl-phospho-heptosyl-heptosyl-kdo2-lipidA => ADP C10H12N5O10P2 + Phospho-heptosyl-phospho-heptosyl-heptosyl-kdo2-lipidA + H+ | cytosol | - | - | -
3-deoxy-D-manno-octulosonic acid transferase III (LPS core biosynthesis) | CMP-3-deoxy-D-manno-octulosonate + Phospho-heptosyl-phospho-heptosyl-heptosyl-kdo2-lipidA => H+ + Kdo-phospho-heptosyl-phospho-heptosyl-heptosyl-kdo2-lipidA + CMP C9H12N3O8P | cytosol | - | - | -
Rhamnosyltransferase I (LPS core biosynthesis) | DTDP-L-rhamnose + Kdo-phospho-heptosyl-phospho-heptosyl-heptosyl-kdo2-lipidA => H+ + Inner core oligosaccharide lipid A (E coli) + DTDP C10H13N2O11P2 | cytosol | - | - | -
Glucosyltransferase I (LPS core synthesis) | Inner core oligosaccharide lipid A (E coli) + UDPglucose => H+ + UDP C9H11N2O12P2 + Glucosyl-inner core oligosaccharide lipid A | cytosol | - | - | -
Galactosyltransferase I (LPS core synthesis) | Glucosyl-inner core oligosaccharide lipid A + UDPglucose => H+ + Galactosyl-glucosyl-inner core oligosaccharide lipid A + UDP C9H11N2O12P2 | cytosol | - | - | -
Glucosyltransferase II (LPS core synthesis) | Galactosyl-glucosyl-inner core oligosaccharide lipid A + UDPglucose => H+ + Glucosyl-galactosyl-glucosyl-inner core oligosaccharide lipid A + UDP C9H11N2O12P2 | cytosol | - | - | -
Glucosyltransferase III (LPS core synthesis) | Glucosyl-galactosyl-glucosyl-inner core oligosaccharide lipid A + UDPglucose => H+ + Glucosyl-glucosyl-galactosyl-glucosyl-inner core oligosaccharide lipid A + UDP C9H11N2O12P2 | cytosol | - | - | -
Heptosyltransferase IV (LPS core synthesis) | adphep-LD + Glucosyl-glucosyl-galactosyl-glucosyl-inner core oligosaccharide lipid A => ADP C10H12N5O10P2 + H+ + Core oligosaccharide lipid A | cytosol | 2.4.1.56 | - | -
Core oligosaccharide lipid A transport via ABC system (periplasm) | ATP C10H12N5O13P3 [cytosol] + Core oligosaccharide lipid A [cytosol] + H2O [cytosol] => ADP C10H12N5O10P2 [cytosol] + H+ [cytosol] + Core oligosaccharide lipid A [periplasm] + Phosphate [cytosol] | several | - | - | -
Core oligosaccharide lipid A transport via ABC system (periplasm to extracellular) | ATP C10H12N5O13P3 [cytosol] + H2O [cytosol] + Core oligosaccharide lipid A [periplasm] => ADP C10H12N5O10P2 [cytosol] + H+ [cytosol] + Core oligosaccharide lipid A [extraorganism] + Phosphate [cytosol] | several | - | - | -
Core oligosaccharide lipid A:hexadecanoate transferase (n-C16:0) (extracellular membrane) | Core oligosaccharide lipid A + H+ + Hexadecanoate (n-C16:0) => Hepta-acylated core oligosaccharide lipid A (E. coli) + H2O | extraorganism | - | - | -
Enterobacterial common antigen (x4) O-antigen ligase (periplasm) | Core oligosaccharide lipid A + (enterobacterial common antigen)x4 undecaprenyl-diphosphate => (enterobacterial common antigen)x4 core oligosaccharide lipid A + Undecaprenyl diphosphate + H+ | periplasm | - | - | -
Enterobacterial common antigen (x4) core oligosaccharide lipid A transport via ABC system (periplasm to extracellular) | ATP C10H12N5O13P3 [cytosol] + H2O [cytosol] + (enterobacterial common antigen)x4 core oligosaccharide lipid A [periplasm] => ADP C10H12N5O10P2 [cytosol] + H+ [cytosol] + Phosphate [cytosol] + (enterobacterial common antigen)x4 core oligosaccharide lipid A [extraorganism] | several | - | - | -
LA4NTpp | Core oligosaccharide lipid A + Undecaprenyl phosphate-4-amino-4-deoxy-L-arabinose => 4-Amino-4-deoxy-L-arabinose modified core oligosaccharide lipid A + Undecaprenyl phosphate | periplasm | - | - | -
Arabinose modified core oligosaccharide lipid A transport via ABC system (periplasm to extracellular) | ATP C10H12N5O13P3 [cytosol] + H2O [cytosol] + 4-Amino-4-deoxy-L-arabinose modified core oligosaccharide lipid A [periplasm] => ADP C10H12N5O10P2 [cytosol] + H+ [cytosol] + 4-Amino-4-deoxy-L-arabinose modified core oligosaccharide lipid A [extraorganism] + Phosphate [cytosol] | several | - | - | -
Lipid A transport via ABC system (periplasm) | ATP C10H12N5O13P3 [cytosol] + H2O [cytosol] + KDO(2)-lipid (A) [cytosol] => ADP C10H12N5O10P2 [cytosol] + KDO(2)-lipid (A) [periplasm] + H+ [cytosol] + Phosphate [cytosol] | several | - | - | -
Lipid A transport via ABC system (periplasm to extracellular) | ATP C10H12N5O13P3 [cytosol] + H2O [cytosol] + KDO(2)-lipid (A) [periplasm] => ADP C10H12N5O10P2 [cytosol] + H+ [cytosol] + KDO(2)-lipid (A) [extraorganism] + Phosphate [cytosol] | several | - | - | -
Lipid A:hexadecanoate transferase (n-C16:0) (extracellular membrane) | H+ + Hexadecanoate (n-C16:0) + KDO(2)-lipid (A) => Hepta-acylated KDO(2)-lipid (A) + H2O | extraorganism | - | - | -
Phosphoethanolamine transferase (c-C16:1) | KDO(2)-lipid (A) + Phosphatidylethanolamine (dihexadec-9enoyl, n-C16:1) => 1,2-Diacyl-sn-glycerol (dihexadec-9-enoyl, n-C16:1) + Phosphoethanolamine KDO(2)-lipid (A) | periplasm | - | - | -
Phosphoethanolamine transferase (c-C16:1) | KDO(2)-lipid (A) + Phosphatidylethanolamine (dioctadec-11-enoyl, n-C18:1) => Phosphoethanolamine KDO(2)-lipid (A) + 1,2-Diacyl-sn-glycerol (dioctadec-11-enoyl, n-C18:1) | periplasm | - | - | -
Endotoxin Synthesis (palmitoleoyl ACP) | Cis-hexadec-9-enoyl-[acyl-carrier protein] (n-C16:1) + KDO(2)-lipid IV(A) => ACP + KDO(2)-lipid IV(A) with palmitoleoyl | cytosol | - | - | -
UDP-sugar hydrolase | H2O + UDP-2,3-bis(3-hydroxytetradecanoyl)glucosamine => 2,3-Bis(3-hydroxytetradecanoyl)-beta-D-glucosaminyl 1-phosphate + 2 H+ + UMP C9H11N2O9P | cytosol | 3.6.1.54 | - | -
UDP-glucuronate C-4'' decarboxylase | NAD+ + UDP-D-glucuronate => CO2 + UDP-4-keto-pyranose + NADH | cytosol | 1.1.1.305 | - | -
UDP-4''-ketopentose:UDP-4-amino-4-deoxy-L-arabinose aminotransferase | glu-L + UDP-4-keto-pyranose <=> Uridine 5''-diphospho-{beta}-4-deoxy-4-amino-L-arabinose + 2-Oxoglutarate | cytosol | 2.6.1.87 | - | -
UDP-L-Ara4N formyltransferase | 10-Formyltetrahydrofolate + Uridine 5''-diphospho-{beta}-4-deoxy-4-amino-L-arabinose => H+ + Uridine 5''-diphospho-{beta}-4-deoxy-4-formamido-L-arabinose + 5,6,7,8-Tetrahydrofolate | cytosol | 2.1.2.13 | - | -